A KEGG organism pathway
Organism: Thermodesulfobacterium commune (Prokaryotes > Bacteria > Thermodesulfobacteriota > Thermodesulfobacterium) (part 1 of 4)
The steps and any description are KEGG's general ones. This genome's genes are matched to them by orthology.

Reaction sequence 1:
Step 1: Pyruvate <=> (S)-2-Acetolactate. (S)-2-Acetolactate + CO2 <=> 2 Pyruvate (R00226, EC 2.2.1.6). Catalysed by acetolactate synthase I/II/III large subunit: HL41_05655; acetolactate synthase I/III small subunit: HL41_05660.
Step 2: (S)-2-Acetolactate <=> 3-Hydroxy-3-methyl-2-oxobutanoic acid (R05071, EC 1.1.1.86). Catalysed by ketol-acid reductoisomerase: HL41_08870.
Step 3: 3-Hydroxy-3-methyl-2-oxobutanoic acid => (R)-2,3-Dihydroxy-3-methylbutanoate. (R)-2,3-Dihydroxy-3-methylbutanoate + NADP+ <=> 3-Hydroxy-3-methyl-2-oxobutanoic acid + NADPH + H+ (R04440, EC 1.1.1.86). Catalysed by ketol-acid reductoisomerase: HL41_08870.
Alternative to steps 2-3: (S)-2-Acetolactate => (R)-2,3-Dihydroxy-3-methylbutanoate. (R)-2,3-Dihydroxy-3-methylbutanoate + NADP+ <=> (S)-2-Acetolactate + NADPH + H+ (R04439, EC 1.1.1.86). Catalysed by ketol-acid reductoisomerase: HL41_08870.
Step 4: (R)-2,3-Dihydroxy-3-methylbutanoate <=> 3-Methyl-2-oxobutanoic acid. (R)-2,3-Dihydroxy-3-methylbutanoate <=> 3-Methyl-2-oxobutanoic acid + H2O (R04441, EC 4.2.1.9). Catalysed by dihydroxy-acid dehydratase: HL41_05005.
Step 5: 3-Methyl-2-oxobutanoic acid <=> L-Valine. L-Valine + 2-Oxoglutarate <=> 3-Methyl-2-oxobutanoic acid + L-Glutamate (R01214, EC 2.6.1.42). Catalysed by branched-chain amino acid aminotransferase: HL41_03820.
Step 6: New starting compound: 2-Oxobutanoate <=> (S)-2-Aceto-2-hydroxybutanoate. Pyruvate + 2-Oxobutanoate <=> (S)-2-Aceto-2-hydroxybutanoate + CO2 (R08648, EC 2.2.1.6). Catalysed by acetolactate synthase I/II/III large subunit: HL41_05655; acetolactate synthase I/III small subunit: HL41_05660.
Step 7: (S)-2-Aceto-2-hydroxybutanoate <=> (R)-3-Hydroxy-3-methyl-2-oxopentanoate (R05069, EC 1.1.1.86). Catalysed by ketol-acid reductoisomerase: HL41_08870.
Step 8: (R)-3-Hydroxy-3-methyl-2-oxopentanoate => (R)-2,3-Dihydroxy-3-methylpentanoate. (R)-2,3-Dihydroxy-3-methylpentanoate + NADP+ <=> (R)-3-Hydroxy-3-methyl-2-oxopentanoate + NADPH + H+ (R05068, EC 1.1.1.86). Catalysed by ketol-acid reductoisomerase: HL41_08870.
Step 9: (R)-2,3-Dihydroxy-3-methylpentanoate <=> (S)-3-Methyl-2-oxopentanoic acid. (R)-2,3-Dihydroxy-3-methylpentanoate <=> (S)-3-Methyl-2-oxopentanoic acid + H2O (R05070, EC 4.2.1.9). Catalysed by dihydroxy-acid dehydratase: HL41_05005.
Step 10: (S)-3-Methyl-2-oxopentanoic acid <=> L-Isoleucine. L-Isoleucine + 2-Oxoglutarate <=> (S)-3-Methyl-2-oxopentanoic acid + L-Glutamate (R02199, EC 2.6.1.42). Catalysed by branched-chain amino acid aminotransferase: HL41_03820.

Reaction sequence 2:
Step 1: L-Aspartate <=> 4-Phospho-L-aspartate. ATP + L-Aspartate <=> ADP + 4-Phospho-L-aspartate (R00480, EC 2.7.2.4). Catalysed by aspartate kinase: HL41_05585.
Step 2: 4-Phospho-L-aspartate <=> L-Aspartate 4-semialdehyde. L-Aspartate 4-semialdehyde + Orthophosphate + NADP+ <=> 4-Phospho-L-aspartate + NADPH + H+ (R02291, EC 1.2.1.11). Catalysed by aspartate-semialdehyde dehydrogenase: HL41_02690.
Step 3: L-Aspartate 4-semialdehyde <=> (2S,4S)-4-Hydroxy-2,3,4,5-tetrahydrodipicolinate. L-Aspartate 4-semialdehyde + Pyruvate <=> (2S,4S)-4-Hydroxy-2,3,4,5-tetrahydrodipicolinate + H2O (R10147, EC 4.3.3.7). Catalysed by 4-hydroxy-tetrahydrodipicolinate synthase: HL41_07980.
Step 4: (2S,4S)-4-Hydroxy-2,3,4,5-tetrahydrodipicolinate <=> 2,3,4,5-Tetrahydrodipicolinate. 2,3,4,5-Tetrahydrodipicolinate + NAD+ + H2O <=> (2S,4S)-4-Hydroxy-2,3,4,5-tetrahydrodipicolinate + NADH + H+ (R04198, EC 1.17.1.8). Catalysed by 4-hydroxy-tetrahydrodipicolinate reductase: HL41_08170. Alternatively: 2,3,4,5-Tetrahydrodipicolinate + NADP+ + H2O <=> (2S,4S)-4-Hydroxy-2,3,4,5-tetrahydrodipicolinate + NADPH + H+ (R04199, EC 1.17.1.8). Catalysed by 4-hydroxy-tetrahydrodipicolinate reductase: HL41_08170.
Step 5: 2,3,4,5-Tetrahydrodipicolinate <=> LL-2,6-Diaminoheptanedioate. LL-2,6-Diaminoheptanedioate + 2-Oxoglutarate <=> 2,3,4,5-Tetrahydrodipicolinate + L-Glutamate + H2O (R07613, EC 2.6.1.83). Catalysed by LL-diaminopimelate aminotransferase: HL41_07175.
Step 6: LL-2,6-Diaminoheptanedioate <=> meso-2,6-Diaminoheptanedioate (R02735, EC 5.1.1.7). Catalysed by diaminopimelate epimerase: HL41_07975.
Step 7: meso-2,6-Diaminoheptanedioate <=> L-Lysine. meso-2,6-Diaminoheptanedioate <=> L-Lysine + CO2 (R00451, EC 4.1.1.20). Catalysed by diaminopimelate decarboxylase: HL41_00490.

Reaction sequence 3:
Step 1: GTP <=> Formamidopyrimidine nucleoside triphosphate. GTP + H2O <=> Formamidopyrimidine nucleoside triphosphate (R00428, EC 3.5.4.16). Catalysed by GTP cyclohydrolase IB: HL41_07610; GTP cyclohydrolase I: HL41_00670.
Step 2: Formamidopyrimidine nucleoside triphosphate <=> 2,5-Diaminopyrimidine nucleoside triphosphate. Formamidopyrimidine nucleoside triphosphate + H2O <=> 2,5-Diaminopyrimidine nucleoside triphosphate + Formate (R05046, EC 3.5.4.16). Catalysed by GTP cyclohydrolase IB: HL41_07610; GTP cyclohydrolase I: HL41_00670.
Step 3: 2,5-Diaminopyrimidine nucleoside triphosphate <=> 2,5-Diamino-6-(5'-triphosphoryl-3',4'-trihydroxy-2'-oxopentyl)-amino-4-oxopyrimidine (R05048, EC 3.5.4.16). Catalysed by GTP cyclohydrolase IB: HL41_07610; GTP cyclohydrolase I: HL41_00670.
Step 4: 2,5-Diamino-6-(5'-triphosphoryl-3',4'-trihydroxy-2'-oxopentyl)-amino-4-oxopyrimidine <=> 7,8-Dihydroneopterin 3'-triphosphate. 7,8-Dihydroneopterin 3'-triphosphate + H2O <=> 2,5-Diamino-6-(5'-triphosphoryl-3',4'-trihydroxy-2'-oxopentyl)-amino-4-oxopyrimidine (R04639, EC 3.5.4.16). Catalysed by GTP cyclohydrolase IB: HL41_07610; GTP cyclohydrolase I: HL41_00670.
Step 5: 7,8-Dihydroneopterin 3'-triphosphate <=> 6-Carboxy-5,6,7,8-tetrahydropterin. 7,8-Dihydroneopterin 3'-triphosphate + H2O <=> 6-Carboxy-5,6,7,8-tetrahydropterin + Acetaldehyde + Triphosphate (R09959, EC 4.1.2.50). Catalysed by 6-pyruvoyltetrahydropterin/6-carboxytetrahydropterin synthase: HL41_03300.
Step 6: 6-Carboxy-5,6,7,8-tetrahydropterin <=> 7-Carboxy-7-carbaguanine. 6-Carboxy-5,6,7,8-tetrahydropterin <=> 7-Carboxy-7-carbaguanine + Ammonia (R10002, EC 4.3.99.3). Catalysed by 7-carboxy-7-deazaguanine synthase: HL41_03305.
Step 7: 7-Carboxy-7-carbaguanine <=> 7-Cyano-7-carbaguanine. 2 ATP + Ammonia + 7-Carboxy-7-carbaguanine <=> 2 AMP + 2 Diphosphate + 7-Cyano-7-carbaguanine (R09978, EC 6.3.4.20). Catalysed by 7-cyano-7-deazaguanine synthase: HL41_00590.
Step 8: 7-Cyano-7-carbaguanine <=> 7-Aminomethyl-7-carbaguanine. 7-Aminomethyl-7-carbaguanine + 2 NADP+ <=> 7-Cyano-7-carbaguanine + 2 NADPH + 2 H+ (R07605, EC 1.7.1.13). Catalysed by 7-cyano-7-deazaguanine reductase: HL41_03680.

Reaction sequence 4:
Step 1: Oxaloacetate + Acetyl-CoA <=> Citrate. Citrate + CoA <=> Acetyl-CoA + H2O + Oxaloacetate (R00351, EC 2.3.3.3). Catalysed by citrate (Re)-synthase: HL41_01010.
Step 2: Citrate <=> Isocitrate. Citrate <=> cis-Aconitate + H2O (R01325, EC 4.2.1.3). Catalysed by aconitate hydratase A / 2-methylisocitrate dehydratase: HL41_00300. Then: Isocitrate <=> cis-Aconitate + H2O (R01900, EC 4.2.1.3). Catalysed by aconitate hydratase A / 2-methylisocitrate dehydratase: HL41_00300. Alternatively: Citrate <=> Isocitrate (R01324, EC 4.2.1.3). Catalysed by aconitate hydratase A / 2-methylisocitrate dehydratase: HL41_00300.
Step 3: Isocitrate <=> 2-Oxoglutarate. Isocitrate + NADP+ <=> Oxalosuccinate + NADPH + H+ (R01899, EC 1.1.1.42). Catalysed by isocitrate dehydrogenase: HL41_04275. Then: Oxalosuccinate <=> 2-Oxoglutarate + CO2 (R00268, EC 1.1.1.42). Catalysed by isocitrate dehydrogenase: HL41_04275. Alternatively: Isocitrate + NADP+ <=> 2-Oxoglutarate + CO2 + NADPH + H+ (R00267, EC 1.1.1.42). Catalysed by isocitrate dehydrogenase: HL41_04275.

Reaction sequence 5:
Step 1: Glycerone phosphate <=> D-Glyceraldehyde 3-phosphate. D-Glyceraldehyde 3-phosphate <=> Glycerone phosphate (R01015, EC 5.3.1.1). Catalysed by triosephosphate isomerase (TIM): tpiA (HL41_06160).
Step 2: D-Glyceraldehyde 3-phosphate <=> 3-Phospho-D-glyceroyl phosphate. D-Glyceraldehyde 3-phosphate + Orthophosphate + NAD+ <=> 3-Phospho-D-glyceroyl phosphate + NADH + H+ (R01061, EC 1.2.1.12). Catalysed by glyceraldehyde 3-phosphate dehydrogenase (phosphorylating): HL41_03590.
Step 3: 3-Phospho-D-glyceroyl phosphate <=> 3-Phospho-D-glycerate. ATP + 3-Phospho-D-glycerate <=> ADP + 3-Phospho-D-glyceroyl phosphate (R01512, EC 2.7.2.3). Catalysed by phosphoglycerate kinase: pgk (HL41_06165).
Alternative to steps 2-3: D-Glyceraldehyde 3-phosphate <=> 3-Phospho-D-glycerate. D-Glyceraldehyde 3-phosphate + H2O + 2 Oxidized ferredoxin <=> 3-Phospho-D-glycerate + 2 H+ + 2 Reduced ferredoxin (R07159, EC 1.2.7.6). Catalysed by glyceraldehyde-3-phosphate dehydrogenase (ferredoxin): HL41_05125.
Step 4: 3-Phospho-D-glycerate <=> 2-Phospho-D-glycerate. 2-Phospho-D-glycerate <=> 3-Phospho-D-glycerate (R01518, EC 5.4.2.12). Catalysed by 2,3-bisphosphoglycerate-independent phosphoglycerate mutase: HL41_00645, HL41_02475.
Step 5: 2-Phospho-D-glycerate <=> Phosphoenolpyruvate. 2-Phospho-D-glycerate <=> Phosphoenolpyruvate + H2O (R00658, EC 4.2.1.11). Catalysed by enolase 1/2/3: eno (HL41_06595).
Step 6: Phosphoenolpyruvate <=> Pyruvate. ATP + Pyruvate <=> ADP + Phosphoenolpyruvate (R00200, EC 2.7.1.40). Catalysed by pyruvate kinase: HL41_02420.

Reaction sequence 6:
Step 1: Chorismate <=> Anthranilate. Chorismate + Ammonia <=> Anthranilate + Pyruvate + H2O (R00985, EC 4.1.3.27). Catalysed by anthranilate synthase component I: HL41_07200; anthranilate synthase component II: HL41_07195. Alternatively: Chorismate + L-Glutamine <=> Anthranilate + Pyruvate + L-Glutamate (R00986, EC 4.1.3.27). Catalysed by anthranilate synthase component I: HL41_07200; anthranilate synthase component II: HL41_07195.
Step 2: Anthranilate <=> N-(5-Phospho-D-ribosyl)anthranilate. N-(5-Phospho-D-ribosyl)anthranilate + Diphosphate <=> Anthranilate + 5-Phospho-alpha-D-ribose 1-diphosphate (R01073, EC 2.4.2.18). Catalysed by anthranilate phosphoribosyltransferase: trpD (HL41_06605).
Step 3: N-(5-Phospho-D-ribosyl)anthranilate <=> 1-(2-Carboxyphenylamino)-1-deoxy-D-ribulose 5-phosphate (R03509, EC 5.3.1.24). Catalysed by phosphoribosylanthranilate isomerase: HL41_04755.
Step 4: 1-(2-Carboxyphenylamino)-1-deoxy-D-ribulose 5-phosphate <=> Indoleglycerol phosphate. 1-(2-Carboxyphenylamino)-1-deoxy-D-ribulose 5-phosphate <=> Indoleglycerol phosphate + CO2 + H2O (R03508, EC 4.1.1.48). Catalysed by indole-3-glycerol phosphate synthase: HL41_04055.
Step 5: Indoleglycerol phosphate <=> L-Tryptophan. L-Serine + Indoleglycerol phosphate <=> L-Tryptophan + D-Glyceraldehyde 3-phosphate + H2O (R02722, EC 4.2.1.20). Catalysed by tryptophan synthase alpha chain: HL41_07965; tryptophan synthase beta chain: HL41_07960.

Reaction sequence 7:
Step 1: Chorismate <=> 3-[(1-Carboxyvinyl)oxy]benzoate. Chorismate <=> 3-[(1-Carboxyvinyl)oxy]benzoate + H2O (R10666, EC 4.2.1.151). Catalysed by chorismate dehydratase: HL41_07405.
Step 2: 3-[(1-Carboxyvinyl)oxy]benzoate <=> 6-Amino-6-deoxyfutalosine. S-Adenosyl-L-methionine + 3-[(1-Carboxyvinyl)oxy]benzoate + H2O <=> 6-Amino-6-deoxyfutalosine + L-Methionine + HCO3- (R10667, EC 2.5.1.120). Catalysed by aminodeoxyfutalosine synthase: HL41_03805.
Step 3: 6-Amino-6-deoxyfutalosine <=> Futalosine. 6-Amino-6-deoxyfutalosine + H2O <=> Futalosine + Ammonia (R10695, EC 3.5.4.40). Catalysed by aminodeoxyfutalosine deaminase: HL41_07410.
Step 4: Futalosine <=> Dehypoxanthine futalosine. Futalosine + H2O <=> Dehypoxanthine futalosine + Hypoxanthine (R08587, EC 3.2.2.26). Catalysed by futalosine hydrolase: HL41_06220.
Step 5: Dehypoxanthine futalosine <=> Cyclic dehypoxanthine futalosine. Dehypoxanthine futalosine + S-Adenosyl-L-methionine <=> Cyclic dehypoxanthine futalosine + 5'-Deoxyadenosine + L-Methionine (R08588, EC 1.21.98.1). Catalysed by cyclic dehypoxanthinyl futalosine synthase: HL41_07415.
Step 6: Cyclic dehypoxanthine futalosine <=> 1,4-Dihydroxy-6-naphthoate. Cyclic dehypoxanthine futalosine <=> 1,4-Dihydroxy-6-naphthoate + Glycerone (R08589, EC 4.1.99.29). Catalysed by 5,8-dihydroxy-2-naphthoate synthase: HL41_06225.

Reaction sequence 8:
Step 1: L-Glutamate <=> N-Acetyl-L-glutamate. Acetyl-CoA + L-Glutamate <=> CoA + N-Acetyl-L-glutamate (R00259, EC 2.3.1.1). Catalysed by amino-acid N-acetyltransferase: HL41_01195; glutamate N-acetyltransferase / amino-acid N-acetyltransferase: HL41_08315.
Step 2: N-Acetyl-L-glutamate <=> N-Acetyl-L-glutamate 5-phosphate. ATP + N-Acetyl-L-glutamate <=> ADP + N-Acetyl-L-glutamate 5-phosphate (R02649, EC 2.7.2.8). Catalysed by acetylglutamate kinase: HL41_03245.
Step 3: N-Acetyl-L-glutamate 5-phosphate <=> N-Acetyl-L-glutamate 5-semialdehyde. N-Acetyl-L-glutamate 5-semialdehyde + Orthophosphate + NADP+ <=> N-Acetyl-L-glutamate 5-phosphate + NADPH + H+ (R03443, EC 1.2.1.38). Catalysed by N-acetyl-gamma-glutamyl-phosphate reductase: argC (HL41_05620).
Step 4: N-Acetyl-L-glutamate 5-semialdehyde <=> N-Acetylornithine. N-Acetylornithine + 2-Oxoglutarate <=> N-Acetyl-L-glutamate 5-semialdehyde + L-Glutamate (R02283, EC 2.6.1.11). Catalysed by acetylornithine/N-succinyldiaminopimelate aminotransferase: HL41_08200.
Step 5: N-Acetylornithine <=> L-Ornithine. N-Acetylornithine + L-Glutamate <=> L-Ornithine + N-Acetyl-L-glutamate (R02282, EC 2.3.1.35). Catalysed by glutamate N-acetyltransferase / amino-acid N-acetyltransferase: HL41_08315.

Reaction sequence 9:
Step 1: IMP <=> Xanthosine 5'-phosphate. IMP + NAD+ + H2O <=> Xanthosine 5'-phosphate + NADH + H+ (R01130, EC 1.1.1.205). Catalysed by IMP dehydrogenase: HL41_06665.
Step 2: Xanthosine 5'-phosphate <=> GMP. ATP + Xanthosine 5'-phosphate + Ammonia <=> AMP + Diphosphate + GMP (R01230, EC 6.3.5.2). Catalysed by GMP synthase (glutamine-hydrolysing): guaA (HL41_00750). Alternatively: ATP + Xanthosine 5'-phosphate + L-Glutamine + H2O <=> AMP + Diphosphate + GMP + L-Glutamate (R01231, EC 6.3.5.2). Catalysed by GMP synthase (glutamine-hydrolysing): guaA.
Step 3: GMP <=> GDP. ATP + GMP <=> ADP + GDP (R00332, EC 2.7.4.8). Catalysed by guanylate kinase: HL41_00910.
Step 4: GDP <=> GTP. ATP + GDP <=> ADP + GTP (R00330, EC 2.7.4.6). Catalysed by nucleoside-diphosphate kinase: HL41_03545.

Reaction sequence 10:
Step 1: UMP <=> UDP. ATP + UMP <=> ADP + UDP (R00158, EC 2.7.4.22). Catalysed by uridylate kinase: HL41_01345.
Step 2: UDP <=> UTP. ATP + UDP <=> ADP + UTP (R00156, EC 2.7.4.6). Catalysed by nucleoside-diphosphate kinase: HL41_03545.
Step 3: UTP <=> CTP. ATP + UTP + Ammonia <=> ADP + Orthophosphate + CTP (R00571, EC 6.3.4.2). Catalysed by CTP synthase: pyrG (HL41_00285). Alternatively: ATP + UTP + L-Glutamine + H2O <=> ADP + Orthophosphate + CTP + L-Glutamate (R00573, EC 6.3.4.2). Catalysed by CTP synthase: pyrG.
Step 4: CTP <=> CDP. ATP + CDP <=> ADP + CTP (R00570, EC 2.7.4.6). Catalysed by nucleoside-diphosphate kinase: HL41_03545.

Reaction sequence 11:
Step 1: L-Aspartate <=> Iminoaspartate. L-Aspartate + Oxygen <=> Iminoaspartate + Hydrogen peroxide (R00481, EC 1.4.3.16). Catalysed by L-aspartate oxidase: HL41_00650.
Step 2: Iminoaspartate <=> Quinolinate. Quinolinate + 2 H2O + Orthophosphate <=> Iminoaspartate + Glycerone phosphate (R04292, EC 2.5.1.72). Catalysed by quinolinate synthase: HL41_00275.
Step 3: Quinolinate <=> Nicotinate D-ribonucleotide. Nicotinate D-ribonucleotide + Diphosphate + CO2 <=> Quinolinate + 5-Phospho-alpha-D-ribose 1-diphosphate (R03348, EC 2.4.2.19). Catalysed by nicotinate-nucleotide pyrophosphorylase (carboxylating): HL41_01150.
Step 4: Nicotinate D-ribonucleotide <=> Deamino-NAD+. ATP + Nicotinate D-ribonucleotide <=> Diphosphate + Deamino-NAD+ (R03005, EC 2.7.7.18). Catalysed by nicotinate-nucleotide adenylyltransferase: HL41_06505.
Step 5: Deamino-NAD+ <=> NAD+. ATP + Deamino-NAD+ + L-Glutamine + H2O <=> AMP + Diphosphate + NAD+ + L-Glutamate (R00257, EC 6.3.5.1). Catalysed by NAD+ synthase (glutamine-hydrolysing): HL41_03970.

Reaction sequence 12:
Step 1: L-Valine <=> 3-Methyl-2-oxobutanoic acid. Reaction R01214 (HL41_03820), as in step 5 of reaction sequence 1.
Step 2: 3-Methyl-2-oxobutanoic acid <=> 2-Dehydropantoate. 5,10-Methylenetetrahydrofolate + 3-Methyl-2-oxobutanoic acid + H2O <=> Tetrahydrofolate + 2-Dehydropantoate (R01226, EC 2.1.2.11). Catalysed by 3-methyl-2-oxobutanoate hydroxymethyltransferase: HL41_05980.
Step 3: 2-Dehydropantoate <=> (R)-Pantoate. (R)-Pantoate + NADP+ <=> 2-Dehydropantoate + NADPH + H+ (R02472, EC 1.1.1.169). Catalysed by 2-dehydropantoate 2-reductase: HL41_02520.
Step 4: New starting compound: L-Aspartate <=> beta-Alanine. L-Aspartate <=> beta-Alanine + CO2 (R00489, EC 4.1.1.11). Catalysed by aspartate 1-decarboxylase: HL41_09055.
Step 5: (R)-Pantoate + beta-Alanine <=> Pantothenate. ATP + (R)-Pantoate + beta-Alanine <=> AMP + Diphosphate + Pantothenate (R02473, EC 6.3.2.1). Catalysed by pantoate--beta-alanine ligase: HL41_09050.

Reaction sequence 13:
Step 1: D-Fructose 6-phosphate + D-Glyceraldehyde 3-phosphate <=> D-Erythrose 4-phosphate + D-Xylulose 5-phosphate (R01067, EC 2.2.1.1). Catalysed by transketolase: HL41_05665.
Step 2: D-Erythrose 4-phosphate + D-Fructose 6-phosphate <=> Sedoheptulose 7-phosphate + D-Glyceraldehyde 3-phosphate. Sedoheptulose 7-phosphate + D-Glyceraldehyde 3-phosphate <=> D-Erythrose 4-phosphate + D-Fructose 6-phosphate (R08575, EC 2.2.1.2). Catalysed by transaldolase: HL41_03505.
Step 3: Sedoheptulose 7-phosphate + D-Glyceraldehyde 3-phosphate <=> D-Ribose 5-phosphate + D-Xylulose 5-phosphate (R01641, EC 2.2.1.1). Catalysed by transketolase: HL41_05665.
Step 4: D-Xylulose 5-phosphate <=> D-Ribulose 5-phosphate. D-Ribulose 5-phosphate <=> D-Xylulose 5-phosphate (R01529, EC 5.1.3.1). Catalysed by ribulose-phosphate 3-epimerase: HL41_07515.
Step 5: D-Ribulose 5-phosphate <=> D-Ribose 5-phosphate. D-Ribose 5-phosphate <=> D-Ribulose 5-phosphate (R01056, EC 5.3.1.6). Catalysed by ribose 5-phosphate isomerase B: HL41_00175.

Reaction sequence 14:
Step 1: Pantothenate <=> D-4'-Phosphopantothenate. ATP + Pantothenate <=> ADP + D-4'-Phosphopantothenate (R03018, EC 2.7.1.33). Catalysed by type III pantothenate kinase: HL41_02025.
Step 2: D-4'-Phosphopantothenate <=> (R)-4'-Phosphopantothenoyl-L-cysteine. CTP + D-4'-Phosphopantothenate + L-Cysteine <=> CMP + Diphosphate + (R)-4'-Phosphopantothenoyl-L-cysteine (R04231, EC 6.3.2.5). Catalysed by phosphopantothenoylcysteine decarboxylase / phosphopantothenate---cysteine ligase: HL41_07815.
Step 3: (R)-4'-Phosphopantothenoyl-L-cysteine <=> Pantetheine 4'-phosphate. (R)-4'-Phosphopantothenoyl-L-cysteine <=> Pantetheine 4'-phosphate + CO2 (R03269, EC 4.1.1.36). Catalysed by phosphopantothenoylcysteine decarboxylase / phosphopantothenate---cysteine ligase: HL41_07815.
Step 4: Pantetheine 4'-phosphate <=> Dephospho-CoA. ATP + Pantetheine 4'-phosphate <=> Diphosphate + Dephospho-CoA (R03035, EC 2.7.7.3). Catalysed by pantetheine-phosphate adenylyltransferase: coaD (HL41_01660).
Step 5: Dephospho-CoA <=> CoA. ATP + Dephospho-CoA <=> ADP + CoA (R00130, EC 2.7.1.24). Catalysed by dephospho-CoA kinase: HL41_05875.

Reaction sequence 15 (genes listed for only part of it):
Step 1: Glycine + NAD+ <=> ADP-5-ethyl-4-methylthiazole-2-carboxylate. NAD+ + Glycine + Hydrogen sulfide <=> Nicotinamide + ADP-5-ethyl-4-methylthiazole-2-carboxylate + 3 H2O (R12026, EC 2.4.2.59). Catalysed by sulfide-dependent adenosine diphosphate thiazole synthase: HL41_01820.
Step 2: ADP-5-ethyl-4-methylthiazole-2-carboxylate <=> 2-(2-Carboxy-4-methylthiazol-5-yl)ethyl phosphate. Reaction R10711. No gene is listed for this step.
Step 3: New starting compound: Aminoimidazole ribotide <=> 4-Amino-2-methyl-5-(phosphooxymethyl)pyrimidine. Aminoimidazole ribotide + S-Adenosyl-L-methionine <=> 4-Amino-2-methyl-5-(phosphooxymethyl)pyrimidine + 5'-Deoxyadenosine + L-Methionine + Formate + CO (R03472, EC 4.1.99.17). Catalysed by phosphomethylpyrimidine synthase: HL41_06710.
Step 4: 4-Amino-2-methyl-5-(phosphooxymethyl)pyrimidine <=> 4-Amino-5-hydroxymethyl-2-methylpyrimidine diphosphate. ATP + 4-Amino-2-methyl-5-(phosphooxymethyl)pyrimidine <=> ADP + 4-Amino-5-hydroxymethyl-2-methylpyrimidine diphosphate (R04509, EC 2.7.4.7). Catalysed by hydroxymethylpyrimidine/phosphomethylpyrimidine kinase: HL41_04090.
Step 5: 4-Amino-5-hydroxymethyl-2-methylpyrimidine diphosphate + 2-(2-Carboxy-4-methylthiazol-5-yl)ethyl phosphate <=> Thiamin monophosphate. 4-Amino-5-hydroxymethyl-2-methylpyrimidine diphosphate + 2-(2-Carboxy-4-methylthiazol-5-yl)ethyl phosphate <=> Thiamin monophosphate + Diphosphate + CO2 (R10712, EC 2.5.1.3). Catalysed by thiamine-phosphate pyrophosphorylase: HL41_07235.
Step 6: Thiamin monophosphate <=> Thiamin diphosphate. ATP + Thiamin monophosphate <=> ADP + Thiamin diphosphate (R00617, EC 2.7.4.16). Catalysed by thiamine-monophosphate kinase: HL41_03550.

Reaction sequence 16:
Step 1: IMP <=> N6-(1,2-Dicarboxyethyl)-AMP. GTP + IMP + L-Aspartate <=> GDP + Orthophosphate + N6-(1,2-Dicarboxyethyl)-AMP (R01135, EC 6.3.4.4). Catalysed by adenylosuccinate synthase: HL41_03080.
Step 2: N6-(1,2-Dicarboxyethyl)-AMP <=> AMP. N6-(1,2-Dicarboxyethyl)-AMP <=> Fumarate + AMP (R01083, EC 4.3.2.2). Catalysed by adenylosuccinate lyase: HL41_08830.
Step 3: AMP <=> ADP. ATP + AMP <=> 2 ADP (R00127, EC 2.7.4.3). Catalysed by adenylate kinase: HL41_05340.
Step 4: ADP <=> ATP. ATP + NDP <=> ADP + Nucleoside triphosphate (R00331, EC 2.7.4.6). Catalysed by nucleoside-diphosphate kinase: HL41_03545.

Reaction sequence 17:
Step 1: D-Ribulose 5-phosphate <=> D-Arabinose 5-phosphate. D-Arabinose 5-phosphate <=> D-Ribulose 5-phosphate (R01530, EC 5.3.1.13). Catalysed by arabinose-5-phosphate isomerase: HL41_09135.
Step 2: D-Arabinose 5-phosphate <=> 3-Deoxy-D-manno-octulosonate 8-phosphate. 3-Deoxy-D-manno-octulosonate 8-phosphate + Orthophosphate <=> Phosphoenolpyruvate + D-Arabinose 5-phosphate + H2O (R03254, EC 2.5.1.55). Catalysed by 2-dehydro-3-deoxyphosphooctonate aldolase (KDO 8-P synthase): HL41_03485.
Step 3: 3-Deoxy-D-manno-octulosonate 8-phosphate <=> 3-Deoxy-D-manno-octulosonate. 3-Deoxy-D-manno-octulosonate 8-phosphate + H2O <=> 3-Deoxy-D-manno-octulosonate + Orthophosphate (R03350, EC 3.1.3.45). Catalysed by 3-deoxy-D-manno-octulosonate 8-phosphate phosphatase (KDO 8-P phosphatase): HL41_03480.
Step 4: 3-Deoxy-D-manno-octulosonate <=> CMP-3-deoxy-D-manno-octulosonate. CTP + 3-Deoxy-D-manno-octulosonate <=> Diphosphate + CMP-3-deoxy-D-manno-octulosonate (R03351, EC 2.7.7.38). Catalysed by 3-deoxy-manno-octulosonate cytidylyltransferase (CMP-KDO synthetase): HL41_03140.

Reaction sequence 18:
Step 1: Tetrahydrofolate <=> 5,10-Methylenetetrahydrofolate. 5,10-Methylenetetrahydrofolate + Glycine + H2O <=> Tetrahydrofolate + L-Serine (R00945, EC 2.1.2.1). Catalysed by glycine hydroxymethyltransferase: HL41_05500.
Step 2: 5,10-Methylenetetrahydrofolate <=> 5,10-Methenyltetrahydrofolate. 5,10-Methylenetetrahydrofolate + NADP+ <=> 5,10-Methenyltetrahydrofolate + NADPH (R01220, EC 1.5.1.5). Catalysed by methylenetetrahydrofolate dehydrogenase (NADP+) / methenyltetrahydrofolate cyclohydrolase: HL41_07655.
Step 3: 5,10-Methenyltetrahydrofolate <=> 10-Formyltetrahydrofolate. 5,10-Methenyltetrahydrofolate + H2O <=> 10-Formyltetrahydrofolate + H+ (R01655, EC 3.5.4.9). Catalysed by methylenetetrahydrofolate dehydrogenase (NADP+) / methenyltetrahydrofolate cyclohydrolase: HL41_07655.
Step 4: 10-Formyltetrahydrofolate <=> Tetrahydrofolate. Tetrahydrofolate + Formate + ATP <=> ADP + Orthophosphate + 10-Formyltetrahydrofolate (R00943, EC 6.3.4.3). Catalysed by formate--tetrahydrofolate ligase: HL41_07660.

Reaction sequence 19:
Step 1: 3-Methyl-2-oxobutanoic acid + Acetyl-CoA <=> alpha-Isopropylmalate. alpha-Isopropylmalate + CoA <=> Acetyl-CoA + 3-Methyl-2-oxobutanoic acid + H2O (R01213, EC 2.3.3.13). Catalysed by 2-isopropylmalate synthase: HL41_05590, HL41_05770.
Step 2: alpha-Isopropylmalate => (2R,3S)-3-Isopropylmalate. alpha-Isopropylmalate <=> 2-Isopropylmaleate + H2O (R03968, EC 4.2.1.33). Catalysed by 3-isopropylmalate/(R)-2-methylmalate dehydratase large subunit: HL41_01260; 3-isopropylmalate/(R)-2-methylmalate dehydratase small subunit: leuD (HL41_01255). Then: (2R,3S)-3-Isopropylmalate <=> 2-Isopropylmaleate + H2O (R04001, EC 4.2.1.33). Catalysed by 3-isopropylmalate/(R)-2-methylmalate dehydratase large subunit: HL41_01260; 3-isopropylmalate/(R)-2-methylmalate dehydratase small subunit: leuD.
Step 3: (2R,3S)-3-Isopropylmalate <=> 4-Methyl-2-oxopentanoate. (2R,3S)-3-Isopropylmalate + NAD+ <=> (2S)-2-Isopropyl-3-oxosuccinate + NADH + H+ (R04426, EC 1.1.1.85). Catalysed by 3-isopropylmalate dehydrogenase: HL41_01830. Then: 4-Methyl-2-oxopentanoate + CO2 <=> (2S)-2-Isopropyl-3-oxosuccinate (R01652). Non-enzymatic.

Reaction sequence 20:
Step 1: D-Glucose 1-phosphate <=> dTDP-glucose. dTTP + D-Glucose 1-phosphate <=> Diphosphate + dTDP-glucose (R02328, EC 2.7.7.24). Catalysed by glucose-1-phosphate thymidylyltransferase: HL41_06430.
Step 2: dTDP-glucose <=> dTDP-4-oxo-6-deoxy-D-glucose. dTDP-glucose <=> dTDP-4-oxo-6-deoxy-D-glucose + H2O (R06513, EC 4.2.1.46). Catalysed by dTDP-glucose 4,6-dehydratase: HL41_06420.
Step 3: dTDP-4-oxo-6-deoxy-D-glucose <=> dTDP-4-dehydro-beta-L-rhamnose (R06514, EC 5.1.3.13). Catalysed by dTDP-4-dehydrorhamnose 3,5-epimerase: HL41_06425.
Step 4: dTDP-4-dehydro-beta-L-rhamnose <=> dTDP-L-rhamnose. dTDP-L-rhamnose + NADP+ <=> dTDP-4-dehydro-beta-L-rhamnose + NADPH + H+ (R02777, EC 1.1.1.133). Catalysed by dTDP-4-dehydrorhamnose reductase: HL41_06415.

Reaction sequence 21:
Step 1: Sedoheptulose 7-phosphate <=> D-glycero-alpha-D-manno-Heptose 7-phosphate (R09769, EC 5.3.1.28). Catalysed by D-sedoheptulose 7-phosphate isomerase: HL41_02300.
Step 2: D-glycero-alpha-D-manno-Heptose 7-phosphate <=> D-glycero-alpha-D-manno-Heptose 1,7-bisphosphate. D-glycero-alpha-D-manno-Heptose 7-phosphate + ATP <=> D-glycero-alpha-D-manno-Heptose 1,7-bisphosphate + ADP (R09770, EC 2.7.1.168). Catalysed by D-glycero-alpha-D-manno-heptose-7-phosphate kinase: HL41_06285.
Step 3: D-glycero-alpha-D-manno-Heptose 1,7-bisphosphate <=> D-glycero-alpha-D-manno-Heptose 1-phosphate. D-glycero-alpha-D-manno-Heptose 1,7-bisphosphate + H2O <=> D-glycero-alpha-D-manno-Heptose 1-phosphate + Orthophosphate (R09771, EC 3.1.3.83). Catalysed by D-glycero-D-manno-heptose 1,7-bisphosphate phosphatase: HL41_04440.
Step 4: D-glycero-alpha-D-manno-Heptose 1-phosphate <=> GDP-D-glycero-alpha-D-manno-heptose. D-glycero-alpha-D-manno-Heptose 1-phosphate + GTP <=> GDP-D-glycero-alpha-D-manno-heptose + Diphosphate (R09772, EC 2.7.7.71). Catalysed by D-glycero-alpha-D-manno-heptose 1-phosphate guanylyltransferase: HL41_06280.

Reaction sequence 22:
Step 1: L-Glutamate <=> L-Glutamyl 5-phosphate. ATP + L-Glutamate <=> ADP + L-Glutamyl 5-phosphate (R00239, EC 2.7.2.11). Catalysed by glutamate 5-kinase: HL41_06475.
Step 2: L-Glutamyl 5-phosphate <=> L-Glutamate 5-semialdehyde. L-Glutamate 5-semialdehyde + Orthophosphate + NADP+ <=> L-Glutamyl 5-phosphate + NADPH + H+ (R03313, EC 1.2.1.41). Catalysed by glutamate-5-semialdehyde dehydrogenase: proA (HL41_06510).
Step 3: L-Glutamate 5-semialdehyde <=> (S)-1-Pyrroline-5-carboxylate. L-Glutamate 5-semialdehyde <=> (S)-1-Pyrroline-5-carboxylate + H2O (R03314). Non-enzymatic.
Step 4: (S)-1-Pyrroline-5-carboxylate <=> L-Proline. L-Proline + NADP+ <=> (S)-1-Pyrroline-5-carboxylate + NADPH + H+ (R01251, EC 1.5.1.2). Catalysed by pyrroline-5-carboxylate reductase: HL41_09180.

Reaction sequence 23:
Step 1: alpha-D-Glucose <=> alpha-D-Glucose 6-phosphate. ATP + alpha-D-Glucose <=> ADP + alpha-D-Glucose 6-phosphate (R01786, EC 2.7.1.2). Catalysed by glucokinase: HL41_07690.
Step 2: alpha-D-Glucose 6-phosphate <=> D-Glucose 1-phosphate. D-Glucose 1-phosphate <=> alpha-D-Glucose 6-phosphate (R00959, EC 5.4.2.2). Catalysed by phosphomannomutase / phosphoglucomutase: HL41_00255.
Step 3: D-Glucose 1-phosphate <=> UDP-glucose. UTP + D-Glucose 1-phosphate <=> Diphosphate + UDP-glucose (R00289, EC 2.7.7.9). Catalysed by UTP--glucose-1-phosphate uridylyltransferase: HL41_01910.

Reaction sequence 24:
Step 1: Carbamoyl phosphate + L-Ornithine <=> L-Citrulline. Carbamoyl phosphate + L-Ornithine <=> Orthophosphate + L-Citrulline (R01398, EC 2.1.3.3). Catalysed by ornithine carbamoyltransferase: HL41_02245.
Step 2: L-Citrulline + L-Aspartate <=> N-(L-Arginino)succinate. ATP + L-Citrulline + L-Aspartate <=> AMP + Diphosphate + N-(L-Arginino)succinate (R01954, EC 6.3.4.5). Catalysed by argininosuccinate synthase: HL41_03500.
Step 3: N-(L-Arginino)succinate <=> L-Arginine + Fumarate. N-(L-Arginino)succinate <=> Fumarate + L-Arginine (R01086, EC 4.3.2.1). Catalysed by argininosuccinate lyase: HL41_00605.

Reaction sequence 25:
Step 1: D-Fructose 6-phosphate <=> D-Mannose 6-phosphate. D-Mannose 6-phosphate <=> D-Fructose 6-phosphate (R00772, EC 5.3.1.8). Catalysed by mannose-1-phosphate guanylyltransferase / mannose-6-phosphate isomerase: cpsB (HL41_06270).
Step 2: D-Mannose 6-phosphate <=> D-Mannose 1-phosphate (R01818, EC 5.4.2.8). Catalysed by phosphomannomutase / phosphoglucomutase: HL41_00255.
Step 3: D-Mannose 1-phosphate <=> GDP-mannose. GTP + D-Mannose 1-phosphate <=> Diphosphate + GDP-mannose (R00885, EC 2.7.7.13). Catalysed by mannose-1-phosphate guanylyltransferase / mannose-6-phosphate isomerase: cpsB.

Reaction sequence 26:
Step 1: Phosphoenolpyruvate + CO2 <=> Oxaloacetate. Orthophosphate + Oxaloacetate <=> H2O + Phosphoenolpyruvate + CO2 (R00345, EC 4.1.1.31). Catalysed by phosphoenolpyruvate carboxylase: HL41_00320.
Step 2: Oxaloacetate <=> (S)-Malate. (S)-Malate + NAD+ <=> Oxaloacetate + NADH + H+ (R00342, EC 1.1.1.37). Catalysed by malate dehydrogenase: HL41_05185.

Reaction sequence 27:
Step 1: UDP-glucose <=> UDP-glucuronate. UDP-glucose + H2O + 2 NAD+ <=> UDP-glucuronate + 2 NADH + 2 H+ (R00286, EC 1.1.1.22). Catalysed by UDPglucose 6-dehydrogenase: HL41_01970.
Step 2: UDP-glucuronate <=> UDP-D-galacturonate (R01385, EC 5.1.3.6). Catalysed by UDP-glucuronate 4-epimerase: HL41_00470.

Reaction sequence 28:
Step 1: alpha-D-Glucose <=> alpha-D-Glucose 6-phosphate. Reaction R01786 (HL41_07690), as in step 1 of reaction sequence 23.
Step 2: alpha-D-Glucose 6-phosphate <=> D-Fructose 6-phosphate (R13199, EC 5.3.1.9). Catalysed by glucose-6-phosphate isomerase: HL41_02335.
Step 3: D-Fructose 6-phosphate <=> D-Fructose 1,6-bisphosphate. ATP + D-Fructose 6-phosphate <=> ADP + D-Fructose 1,6-bisphosphate (R00756, EC 2.7.1.11). Catalysed by 6-phosphofructokinase 1: HL41_03665.
Step 4: D-Fructose 1,6-bisphosphate <=> Glycerone phosphate + D-Glyceraldehyde 3-phosphate (R01068, EC 4.1.2.13). Catalysed by fructose 1,6-bisphosphate aldolase/phosphatase: HL41_04310.
Step 5: Glycerone phosphate <=> D-Glyceraldehyde 3-phosphate. Reaction R01015 (tpiA), as in step 1 of reaction sequence 5.
Step 6: D-Glyceraldehyde 3-phosphate <=> 3-Phospho-D-glyceroyl phosphate. Reaction R01061 (HL41_03590), as in step 2 of reaction sequence 5.
Step 7: 3-Phospho-D-glyceroyl phosphate <=> 3-Phospho-D-glycerate. Reaction R01512 (pgk), as in step 3 of reaction sequence 5.
Alternative to steps 6-7: D-Glyceraldehyde 3-phosphate <=> 3-Phospho-D-glycerate. Reaction R07159 (HL41_05125), as in the alternative to steps 2-3 of reaction sequence 5.
Step 8: 3-Phospho-D-glycerate <=> 2-Phospho-D-glycerate. Reaction R01518 (HL41_00645, HL41_02475), as in step 4 of reaction sequence 5.
Step 9: 2-Phospho-D-glycerate <=> Phosphoenolpyruvate. Reaction R00658 (eno), as in step 5 of reaction sequence 5.
Step 10: Phosphoenolpyruvate <=> Pyruvate. Reaction R00200 (HL41_02420), as in step 6 of reaction sequence 5.

Reaction sequence 29:
Step 1: Acetyl-CoA + Oxaloacetate <=> Citrate. Reaction R00351 (HL41_01010), as in step 1 of reaction sequence 4.
Step 2: Citrate <=> Isocitrate. Reaction R01325 (HL41_00300), as in step 2 of reaction sequence 4. Then: Reaction R01900 (HL41_00300), as in step 2 of reaction sequence 4. Alternatively: Reaction R01324 (HL41_00300), as in step 2 of reaction sequence 4.

The pathway described above: Metabolic pathways - Thermodesulfobacterium commune
KEGG pathway tcm01100
Class: Pathway map
